Reactions with no subsystem in Brucella melitensis (part 3 of 4)
Subsystem of Brucella_melitensis_16M_SEED_model (yw595/SEED), a genome-scale metabolic model of Brucella melitensis. It holds 585 reactions and 358 genes.

287. 14-methyl-3-oxo-pentadecanoyl-ACP:NADP+ oxidoreductase, EC 1.1.1.0
   NADPH + H+ + 14-methyl-3-oxo-pentadecanoyl-ACP <=> NADP + 14-methyl-3-hydroxy-pentadecanoyl-ACP  (cytosol)
   Genes: (peg.1234) or (peg.1476) or (peg.2122) or (peg.2574) or (peg.26) or (peg.32)

288. 14-methyl-3-hydroxy-pentadecanoyl-ACP hydro-lyase, EC 4.2.1.0
   14-methyl-3-hydroxy-pentadecanoyl-ACP <=> H2O + 14-methyl-trans-pentadec-2-enoyl-ACP  (cytosol)
   Genes: peg.831

289. 14-methyl-trans-pentadec-2-enoyl-ACP:NAD+ oxidoreductase (A-specific), EC 1.3.1.0
   NADH + H+ + 14-methyl-trans-pentadec-2-enoyl-ACP => NAD + 14-methyl-pentadecanoyl-ACP  (cytosol)
   Genes: (peg.1511) or (peg.1957)

290. FACOAL170(ISO), EC 6.2.1.3
   ATP + CoA + H+ + fa11 => PPi + AMP + fa11coa  (cytosol)
   Genes: peg.1631

291. Ammonia transport via diffusion
   NH3 [extracellular] <=> NH3 [cytosol]
   Genes: peg.167

292. Heme O synthase, EC 2.5.1.-
   H2O + Heme + Farnesyldiphosphate <=> PPi + hemeO  (cytosol)
   Genes: peg.1463

293. Dipeptide transport via ABC system (met-ala), EC 3.A.1.5.-
   H2O [cytosol] + ATP [cytosol] + met-L-ala-L [extracellular] => ADP [cytosol] + Phosphate [cytosol] + H+ [cytosol] + met-L-ala-L [cytosol]
   Genes: (peg.1935 and peg.1936 and peg.1937) or (peg.2258 and peg.2259 and peg.2260 and peg.2261) or (peg.2264) or (peg.2265) or (peg.2268) or (peg.2279 and peg.2280 and peg.2281 and peg.2282) or (peg.2345 and peg.2346 and peg.2347 and peg.2348) or (peg.2566 and peg.2567 and peg.2568) or (peg.2794 and peg.2795) or (peg.2796 and peg.2797) or (peg.2798) or (peg.2923) or (peg.432 and peg.433 and peg.434 and peg.435 and peg.436 and peg.437)

294. aminopeptidase
   H2O + H+ + met-L-ala-L <=> L-Alanine + L-Methionine  (cytosol)
   Genes: (peg.1260) or (peg.1323) or (peg.1947) or (peg.718)

295. aminopeptidase
   H2O + ala-L-Thr-L <=> L-Alanine + L-Threonine  (cytosol)
   Genes: (peg.1260) or (peg.1323) or (peg.1947) or (peg.718)

296. aminopeptidase, EC 3.4.13.18
   H2O + Ala-His <=> L-Alanine + L-Histidine  (cytosol)
   Genes: (peg.1260) or (peg.1323) or (peg.1947) or (peg.718)

297. aminopeptidase, EC 3.4.13.18
   H2O + Ala-Gln <=> L-Alanine + L-Glutamine  (cytosol)
   Genes: (peg.1260) or (peg.1323) or (peg.1947) or (peg.718)

298. aminopeptidase
   H2O + ala-L-glu-L <=> L-Glutamate + L-Alanine  (cytosol)
   Genes: (peg.1260) or (peg.1323) or (peg.1947) or (peg.718)

299. aminopeptidase
   H2O + gly-glu-L <=> L-Glutamate + Glycine  (cytosol)
   Genes: (peg.1260) or (peg.1323) or (peg.1947) or (peg.718)

300. L-Glutamate 1-carboxy-lyase, EC 4.1.1.19
   L-Glutamate + H+ => CO2 + GABA  (cytosol)
   Genes: peg.2970 and peg.2971

301. 4-Aminobutyraldehyde:NAD+ oxidoreductase, EC 1.2.1.3
   H2O + NADP + 4-Aminobutanal <=> NADPH + 2 H+ + GABA  (cytosol)
   Genes: (peg.1746) or (peg.2301)

302. 4-aminobutanal:NAD+ 1-oxidoreductase, EC 1.2.1.3
   H2O + NAD + 4-Aminobutanal <=> NADH + 2 H+ + GABA  (cytosol)
   Genes: (peg.1746) or (peg.2301)

303. 4-aminobutyrate/glutamate antiport
   L-Glutamate [extracellular] + GABA [cytosol] <=> L-Glutamate [cytosol] + GABA [extracellular]
   Genes: peg.2969

304. 4-Hydroxy-L-glutamate:2-oxoglutarate aminotransferase, EC 2.6.1.23
   2-Oxoglutarate + 4-Hydroxy-L-glutamate <=> L-Glutamate + 4-Hydroxy-2-oxoglutarate  (cytosol)
   Genes: (peg.1057) or (peg.625) or (peg.723)

305. 10-Formyltetrahydrofolate:L-glutamate ligase (ADP-forming), EC 6.3.2.12
   ATP + L-Glutamate + 10-Formyltetrahydrofolate => ADP + Phosphate + H+ + 10-Formyl-THF-L-glutamate  (cytosol)
   Genes: peg.2020

306. N-Succinyl-L-2,6-diaminoheptanedioate:2-ocoglytarate, EC 2.6.1.17
   2-Oxoglutarate + N-Succinyl-L-2,6-diaminopimelate <=> L-Glutamate + N-Succinyl-L-2-amino-6-oxopimelate  (cytosol)
   Genes: GAPFILLING

307. Gly-Phe aminopeptidase, EC 3.4.11.2
   H2O + Gly-Phe <=> Glycine + L-Phenylalanine  (cytosol)
   Genes: (peg.1260) or (peg.1323) or (peg.1947) or (peg.718)

308. aminopeptidase, EC 3.4.13.18
   H2O + gly-asp-L <=> Glycine + L-Aspartate  (cytosol)
   Genes: (peg.1260) or (peg.1323) or (peg.1947) or (peg.718)

309. Gly-Cys aminopeptidase, EC 3.4.11.2
   H2O + Gly-Cys <=> Glycine + L-Cysteine  (cytosol)
   Genes: (peg.1260) or (peg.1323) or (peg.1947) or (peg.718)

310. aminopeptidase
   H2O + gly-asn-L <=> Glycine + L-Asparagine  (cytosol)
   Genes: (peg.1260) or (peg.1323) or (peg.1947) or (peg.718)

311. Gly-Try aminopeptidase, EC 3.4.11.2
   H2O + Gly-Tyr <=> Glycine + L-Tyrosine  (cytosol)
   Genes: (peg.1260) or (peg.1323) or (peg.1947) or (peg.718)

312. aldehyde dehydrogenase (aminoacetaldehyde, NAD)
   H2O + NAD + Aminoacetaldehyde <=> NADH + Glycine + 2 H+  (cytosol)
   Genes: (peg.1746) or (peg.2301)

313. glycine reversible transport via sodium symport
   Glycine [extracellular] + Na+_Na [extracellular] <=> Glycine [cytosol] + Na+_Na [cytosol]
   Genes: peg.2843

314. glycine transport in/out via proton symport, EC 2.A.3.1.-
   Glycine [extracellular] + H+ [extracellular] <=> Glycine [cytosol] + H+ [cytosol]
   Genes: peg.2097

315. Gly-Leu aminopeptidase, EC 3.4.11.2
   H2O + Gly-Leu <=> Glycine + L-Leucine  (cytosol)
   Genes: (peg.1260) or (peg.1323) or (peg.1947) or (peg.718)

316. aminopeptidase, EC 3.4.13.18
   H2O + Gly-Met <=> Glycine + L-Methionine  (cytosol)
   Genes: (peg.1260) or (peg.1323) or (peg.1947) or (peg.718)

317. aminopeptidase, EC 3.4.13.18
   H2O + L-alanylglycine <=> Glycine + L-Alanine  (cytosol)
   Genes: (peg.1260) or (peg.1323) or (peg.1947) or (peg.718)

318. membrane alanyl aminopeptidase, EC 3.4.11.2
   H2O + Cys-Gly <=> Glycine + L-Cysteine  (cytosol)
   Genes: (peg.1260) or (peg.1323) or (peg.1947) or (peg.718)

319. aminopeptidase, EC 3.4.13.18
   H2O + Gly-Gln <=> Glycine + L-Glutamine  (cytosol)
   Genes: (peg.1260) or (peg.1323) or (peg.1947) or (peg.718)

320. Aminoacetic acid:oxygen oxidoreductase (deaminating), EC 1.4.3.3
   H2O + O2 + Glycine => NH3 + H2O2 + Glyoxalate  (cytosol)
   Genes: peg.1732

321. Carbon-dioxide:L-glutamine amido-ligase (ADP-forming,, EC 6.3.5.5
   H2O + 2 ATP + L-Glutamine + H2CO3 => 2 ADP + Phosphate + L-Glutamate + H+ + Carbamoylphosphate  (cytosol)
   Genes: peg.521 and peg.525

322. Carbamoyl-phosphate:L-aspartate carbamoyltransferase, EC 2.1.3.2
   L-Aspartate + Carbamoylphosphate => Phosphate + 2 H+ + N-Carbamoyl-L-aspartate  (cytosol)
   Genes: peg.2730

323. (S)-Dihydroorotate amidohydrolase, EC 3.5.2.3
   H2O + S-Dihydroorotate <=> H+ + N-Carbamoyl-L-aspartate  (cytosol)
   Genes: (peg.1280) or (peg.2729)

324. rxn05144
   L-Glutamine + Glyceraldehyde3-phosphate + D-Ribulose5-phosphate => 3 H2O + Phosphate + Pyridoxal phosphate + L-Glutamate + 2 H+  (cytosol)
   Genes: GAPFILLING

325. L-Cysteine L-homocysteine-lyase (deaminating), EC 4.4.1.1
   H2O + L-Cysteine => NH3 + Pyruvate + H2S  (cytosol)
   Genes: peg.1212

326. thiazole phosphate synthesis
   ATP + L-Tyrosine + L-Cysteine + 1-deoxy-D-xylulose5-phosphate => H2O + CO2 + PPi + AMP + L-Alanine + 4-Methyl-5--2-phosphoethyl-thiazole + 4-Hydroxy-benzylalcohol  (cytosol)
   Genes: (peg.1038 and peg.1733 and peg.1734) or (peg.1042 and peg.1733 and peg.1734)

327. UDP-N-acetylmuramate:L-alanine ligase (ADP-forming), EC 6.3.2.8
   ATP + L-Alanine + UDP-MurNAc => ADP + Phosphate + H+ + UDP-N-acetylmuramoyl-L-alanine  (cytosol)
   Genes: peg.579

328. UDP-N-acetylmuramoyl-L-alanine:D-glutamate ligase(ADP-forming), EC 6.3.2.9
   ATP + D-Glutamate + UDP-N-acetylmuramoyl-L-alanine => ADP + Phosphate + H+ + UDP-N-acetylmuramoyl-L-alanyl-D-glutamate  (cytosol)
   Genes: peg.576

329. aminopeptidase, EC 3.4.13.18
   H2O + Ala-Leu <=> L-Alanine + L-Leucine  (cytosol)
   Genes: (peg.1260) or (peg.1323) or (peg.1947) or (peg.718)

330. aminopeptidase, EC 3.4.13.18
   H2O + ala-L-asp-L <=> L-Alanine + L-Aspartate  (cytosol)
   Genes: (peg.1260) or (peg.1323) or (peg.1947) or (peg.718)

331. L-methionine:oxidized-thioredoxin S-oxidoreductase, EC 1.8.4.13
   H2O + L-Methionine + trdox <=> L-Methionine S-oxide + trdrd  (cytosol)
   Genes: peg.2289

332. 2'-Deoxycytidine diphosphate:oxidized-thioredoxin 2'-oxidoreductase, EC 1.17.4.1
   CDP + trdrd => H2O + dCDP + trdox  (cytosol)
   Genes: peg.2989 and peg.2990 and peg.2991

333. Ribonucleotide reductase: GDP, EC 1.17.4.1
   GDP + trdrd => H2O + dGDP + trdox  (cytosol)
   Genes: peg.2989 and peg.2990 and peg.2991

334. ATP:nucleoside-diphosphate phosphatransferase, EC 2.7.4.6
   ATP + dGDP <=> ADP + dGTP  (cytosol)
   Genes: peg.1255

335. Ribonucleotide reductase: ADP, EC 1.17.4.1
   ADP + trdrd => H2O + dADP + trdox  (cytosol)
   Genes: peg.2989 and peg.2990 and peg.2991

336. guanylate kinase (GMP:dATP), EC 2.7.4.8
   dATP + GMP <=> GDP + dADP  (cytosol)
   Genes: (peg.1468) or (peg.881)

337. ATP:nucleoside-diphosphate phosphatransferase, EC 2.7.4.6
   ATP + dADP <=> ADP + dATP  (cytosol)
   Genes: peg.1255

338. 2'-Deoxyuridine 5'-diphosphate:oxidized-thioredoxin, EC 1.17.4.1
   UDP + trdrd => H2O + dUDP + trdox  (cytosol)
   Genes: peg.2989 and peg.2990 and peg.2991

339. ATP:dTMP phosphotransferase, EC 2.7.4.4
   ATP + dUMP <=> ADP + dUDP  (cytosol)
   Genes: peg.824

340. hydrogen peroxide reductase (thioredoxin), EC 1.11.1.-
   H2O2 + trdrd => 2 H2O + trdox  (cytosol)
   Genes: peg.2021

341. Proton sodium antiport
   H+ [cytosol] + Na+_Na [extracellular] <=> H+ [extracellular] + Na+_Na [cytosol]
   Genes: peg.1534

342. L-Valine-ABC transport, EC 3.6.3.22
   H2O [cytosol] + ATP [cytosol] + L-Valine [extracellular] => ADP [cytosol] + Phosphate [cytosol] + H+ [cytosol] + L-Valine [cytosol]
   Genes: (peg.2124 and peg.2125 and peg.2126 and peg.2127) or (peg.2161) or (peg.2401 and peg.2402) or (peg.258 and peg.259 and peg.260) or (peg.261) or (peg.2692) or (peg.707)

343. Sarcosine:oxygen oxidoreductase (demethylating), EC 1.5.3.1
   H2O + O2 + Sarcosine => H2O2 + Glycine + Formaldehyde  (cytosol)
   Genes: peg.1719 and peg.1721

344. Dipeptide transport via ABC system (ala-leu), EC 3.6.3.23, 3.A.1.5.-
   H2O [cytosol] + ATP [cytosol] + Ala-Leu [extracellular] => ADP [cytosol] + Phosphate [cytosol] + H+ [cytosol] + Ala-Leu [cytosol]
   Genes: (peg.1935 and peg.1936 and peg.1937) or (peg.2258 and peg.2259 and peg.2260 and peg.2261) or (peg.2264) or (peg.2265) or (peg.2268) or (peg.2279 and peg.2280 and peg.2281 and peg.2282) or (peg.2345 and peg.2346 and peg.2347 and peg.2348) or (peg.2566 and peg.2567 and peg.2568) or (peg.2794 and peg.2795) or (peg.2796 and peg.2797) or (peg.2798) or (peg.2923) or (peg.432 and peg.433 and peg.434 and peg.435 and peg.436 and peg.437)

345. Deoxyribose transport via ABC system, EC 3.6.3.17
   H2O [cytosol] + ATP [cytosol] + Thyminose [extracellular] => ADP [cytosol] + Phosphate [cytosol] + H+ [cytosol] + Thyminose [cytosol]
   Genes: (peg.1390 and peg.1391) or (peg.2361 and peg.2362) or (peg.390 and peg.391)

346. Betaine-ABC transport, EC 3.A.1.12.-
   H2O [cytosol] + ATP [cytosol] + BET [extracellular] => ADP [cytosol] + Phosphate [cytosol] + H+ [cytosol] + BET [cytosol]
   Genes: (peg.1725 and peg.1726 and peg.1727) or (peg.2608 and peg.2609 and peg.2610) or (peg.438 and peg.439) or (peg.440)

347. magnesium transport in/out via permease (no H+), EC 1.A.35.-.-
   Mg_Mg [extracellular] => Mg_Mg [cytosol]
   Genes: peg.1373

348. CTP:D-glucose-1-phosphate cytidylyltransferase, EC 2.7.7.33
   CTP + Glucose-1-phosphate <=> PPi + CDP-glucose  (cytosol)
   Genes: peg.2887

349. 2,3-Dihydroxy-3-methylbutanoate:NADP+ oxidoreductase (isomerizing), EC 1.1.1.86
   NADPH + H+ + ALCTT <=> NADP + 2,3-Dihydroxy-isovalerate  (cytosol)
   Genes: peg.623

350. Gly-Cys ABC transporters, EC 3.A.1.5.-
   H2O [cytosol] + ATP [cytosol] + Gly-Cys [extracellular] => ADP [cytosol] + Phosphate [cytosol] + Gly-Cys [cytosol]
   Genes: (peg.1935 and peg.1936 and peg.1937) or (peg.2258 and peg.2259 and peg.2260 and peg.2261) or (peg.2264) or (peg.2265) or (peg.2268) or (peg.2279 and peg.2280 and peg.2281 and peg.2282) or (peg.2345 and peg.2346 and peg.2347 and peg.2348) or (peg.2566 and peg.2567 and peg.2568) or (peg.2794 and peg.2795) or (peg.2796 and peg.2797) or (peg.2798) or (peg.2923) or (peg.432 and peg.433 and peg.434 and peg.435 and peg.436 and peg.437)

351. NAD(P) transhydrogenase, EC 1.6.1.1
   NADH [cytosol] + NADP [cytosol] + 2 H+ [extracellular] <=> NAD [cytosol] + NADPH [cytosol] + 2 H+ [cytosol]
   Genes: peg.2383 and peg.2384 and peg.2385

352. L-methionine R-oxide transport via ABC system
   H2O [cytosol] + ATP [cytosol] + L-methionine R-oxide [extracellular] => ADP [cytosol] + Phosphate [cytosol] + H+ [cytosol] + L-methionine R-oxide [cytosol]
   Genes: peg.1953

353. iron (III) dicitrate transport via ABC system
   H2O [cytosol] + ATP [cytosol] + 2 Citrate [extracellular] + fe3 [extracellular] => ADP [cytosol] + Phosphate [cytosol] + H+ [cytosol] + 2 Citrate [cytosol] + fe3 [cytosol]
   Genes: (peg.2596) or (peg.2597) or (peg.2664)

354. Fe(II):oxygen oxidoreductase, EC 1.16.3.1
   O2 + 4 H+ + 4 Fe2+ <=> 2 H2O + 4 fe3  (cytosol)
   Genes: peg.1979

355. Xanthine:NAD+ oxidoreductase, EC 1.17.1.4
   H2O + NAD + HYXN <=> NADH + H+ + XAN  (cytosol)
   Genes: peg.1574 and peg.1575

356. xanthine:NAD+ oxidoreductase, EC 1.17.1.4
   H2O + NAD + XAN <=> NADH + H+ + Urate  (cytosol)
   Genes: peg.1574 and peg.1575

357. L-Leucine-ABC transport, EC 3.6.3.22
   H2O [cytosol] + ATP [cytosol] + L-Leucine [extracellular] => ADP [cytosol] + Phosphate [cytosol] + H+ [cytosol] + L-Leucine [cytosol]
   Genes: (peg.2124 and peg.2125 and peg.2126 and peg.2127) or (peg.2161) or (peg.2401 and peg.2402) or (peg.258 and peg.259 and peg.260) or (peg.261) or (peg.2692) or (peg.2928) or (peg.707)

358. rxn03906, EC 1.14.13.1
   NADH + O2 + 2 H+ + 1-Hydroxy-2-naphthoate => H2O + NAD + CO2 + 1,2-Naphthalenediol  (cytosol)
   Genes: (peg.1016) or (peg.1206)

359. Chorismate hydroxymutase, EC 5.4.4.2
   Chorismate <=> Isochorismate  (cytosol)
   Genes: peg.2136

360. Isochorismate pyruvate-hydrolase, EC 3.3.2.1
   H2O + Isochorismate => Pyruvate + 2,3-Dihydroxy-2,3-dihydrobenzoate  (cytosol)
   Genes: peg.2138

361. Biotin synthase, EC 2.8.1.6
   S-Adenosyl-L-methionine + S + Dethiobiotin => L-Methionine + H+ + BIOT + 5'-Deoxyadenosine  (cytosol)
   Genes: peg.2835

362. NCAIR synthetase and NCAIR mutase
   ATP + H2CO3 + AIR => ADP + Phosphate + H+ + 5'-Phosphoribosyl-4-carboxy-5-aminoimidazole  (cytosol)
   Genes: peg.294 and peg.295

363. ATP synthase (four protons for one ATP), EC 3.6.3.14, 7.1.2.2
   ADP [cytosol] + Phosphate [cytosol] + 4 H+ [extracellular] <=> H2O [cytosol] + ATP [cytosol] + 3 H+ [cytosol]
   Genes: peg.1542 and peg.1544 and peg.1545 and peg.1546 and peg.252 and peg.549

364. L-Lysine carboxy-lyase, EC 4.1.1.18
   L-Lysine + H+ => CO2 + Cadaverine  (cytosol)
   Genes: peg.3193

365. Vitamin ABC transport
   H2O [cytosol] + ATP [cytosol] + Vitamin B12 [extracellular] => ADP [cytosol] + Phosphate [cytosol] + H+ [cytosol] + Vitamin B12 [cytosol]
   Genes: peg.657 and peg.658 and peg.659

366. salicylate,NADH:oxygen oxidoreductase, EC 1.14.13.1
   NADH + O2 + 2 H+ + 4-Hydroxymethylsalicylate => H2O + NAD + CO2 + 4-Hydroxymethylcatechol  (cytosol)
   Genes: (peg.1016) or (peg.1206)

367. Imidazole acetaldehyde:NAD+ oxidoreductase, EC 1.2.1.3
   H2O + NAD + Imidazole acetaldehyde <=> NADH + 2 H+ + 4-Imidazoleacetate  (cytosol)
   Genes: (peg.1746) or (peg.2301)

368. D-galactose transport in via proton symport
   H+ [extracellular] + Galactose [extracellular] <=> H+ [cytosol] + Galactose [cytosol]
   Genes: peg.3113

369. SERt2, EC 2.A.42.-.-
   L-Serine [extracellular] + H+ [extracellular] <=> L-Serine [cytosol] + H+ [cytosol]
   Genes: peg.2097

370. Fe(III)dicitrate-ABC transport, EC 3.6.3.34, 7.2.2.r
   H2O [cytosol] + ATP [cytosol] + Fe(III)dicitrate [extracellular] => ADP [cytosol] + Phosphate [cytosol] + H+ [cytosol] + Fe(III)dicitrate [cytosol]
   Genes: peg.2596

371. Orthophosphate-ABC transport, EC 3.6.3.27, 3.A.1.7.-, 7.3.2.1
   H2O [cytosol] + ATP [cytosol] + Phosphate [extracellular] <=> ADP [cytosol] + 2 Phosphate [cytosol] + H+ [cytosol]
   Genes: peg.1985 and peg.1987 and peg.1988 and peg.1986

372. 3-Oxooctodecanoyl-ACP:malonyl-[acyl-carrier-protein] C-acyltransferase (decarboxylating), EC 2.3.1.0
   H+ + hexadecanoyl-acp + Malonyl-acyl-carrierprotein- => CO2 + ACP + 3-Oxooctodecanoyl-ACP  (cytosol)
   Genes: (peg.1112 and peg.1179) or (peg.1179 and peg.1472)

373. 3-Hydroxyoctodecanoyl-ACP:NADP+ oxidoreductase, EC 1.1.1.0
   NADPH + H+ + 3-Oxooctodecanoyl-ACP <=> NADP + 3-Hydroxyoctodecanoyl-ACP  (cytosol)
   Genes: (peg.1234) or (peg.1476) or (peg.2122) or (peg.2574) or (peg.26) or (peg.32)

374. trans-Octodec-2-enoyl-ACP hydro-lyase, EC 4.2.1.0
   3-Hydroxyoctodecanoyl-ACP <=> H2O + trans-Octodec-2-enoyl-ACP  (cytosol)
   Genes: peg.831

375. trans-Octodec-2-enoyl-ACP:NAD+ oxidoreductase (A-specific), EC 1.3.1.0
   NADH + H+ + trans-Octodec-2-enoyl-ACP => NAD + Octodecanoyl-ACP  (cytosol)
   Genes: (peg.1511) or (peg.1957)

376. (S)-3-Hydroxytetradecanoyl-CoA hydro-lyase, EC 4.2.1.17
   (S)-3-Hydroxytetradecanoyl-CoA <=> H2O + (2E)-Tetradecenoyl-CoA  (cytosol)
   Genes: peg.1521

377. acyl-CoA dehydrogenase (tetradecanoyl-CoA), EC 1.3.99.3
   NADH + H+ + (2E)-Tetradecenoyl-CoA => NAD + Myristoyl-CoA  (cytosol)
   Genes: (peg.2272) or (peg.2552) or (peg.2878) or (peg.3083)

378. Gly-Try ABC transporters, EC 3.A.1.5.-
   H2O [cytosol] + ATP [cytosol] + Gly-Tyr [extracellular] => ADP [cytosol] + Phosphate [cytosol] + Gly-Tyr [cytosol]
   Genes: (peg.1935 and peg.1936 and peg.1937) or (peg.2258 and peg.2259 and peg.2260 and peg.2261) or (peg.2264) or (peg.2265) or (peg.2268) or (peg.2279 and peg.2280 and peg.2281 and peg.2282) or (peg.2345 and peg.2346 and peg.2347 and peg.2348) or (peg.2566 and peg.2567 and peg.2568) or (peg.2794 and peg.2795) or (peg.2796 and peg.2797) or (peg.2798) or (peg.2923) or (peg.432 and peg.433 and peg.434 and peg.435 and peg.436 and peg.437)

379. Sulfate-ABC transport, EC 3.6.3.25
   H2O [cytosol] + ATP [cytosol] + Sulfate [extracellular] => ADP [cytosol] + Phosphate [cytosol] + Sulfate [cytosol] + H+ [cytosol]
   Genes: (peg.1837 and peg.1838 and peg.1839 and peg.1840) or (peg.672) or (peg.673 and peg.674)

380. Sulfate adenyltransferase, EC 2.7.7.4
   H2O + ATP + GTP + Sulfate <=> Phosphate + PPi + GDP + APS  (cytosol)
   Genes: peg.1753 and peg.1754

381. sulfate transport in via proton symport, EC 2.A.53.-.-
   Sulfate [extracellular] + H+ [extracellular] <=> Sulfate [cytosol] + H+ [cytosol]
   Genes: UNIVERSAL

382. NADH dehydrogenase (ubiquinone-8 & 3.5 protons), EC 1.6.5.3
   NADH [cytosol] + 4.5 H+ [cytosol] + Ubiquinone-8 [cytosol] <=> NAD [cytosol] + 3.5 H+ [extracellular] + Ubiquinol-8 [cytosol]
   Genes: peg.1144 and peg.1145 and peg.1146 and peg.1147 and peg.1148 and peg.1149 and peg.1150 and peg.1151 and peg.1152 and peg.1153 and peg.1154 and peg.1155 and peg.1156 and peg.1157

383. LYSt3r
   L-Lysine [cytosol] + H+ [extracellular] <=> L-Lysine [extracellular] + H+ [cytosol]
   Genes: (peg.1273) or (peg.3117)

384. FACOAL140(ISO), EC 6.2.1.3
   ATP + CoA + H+ + fa1 => PPi + AMP + fa1coa  (cytosol)
   Genes: peg.1631

385. Ureidoglycolate amidohydrolase (decarboxylating), EC 3.5.1.116, 3.5.3.19
   H2O + 2 H+ + Ureidoglycolate => CO2 + 2 NH3 + Glyoxalate  (cytosol)
   Genes: peg.1429

386. 2-oxoglutarate transport in via proton symport, EC 2.A.1.6.-
   2-Oxoglutarate [extracellular] + H+ [extracellular] <=> 2-Oxoglutarate [cytosol] + H+ [cytosol]
   Genes: peg.555

387. chlorideion transport out via diffusion
   Cl- [extracellular] <=> Cl- [cytosol]
   Genes: (peg.1444) or (peg.2957)

388. Biotin ABC transporter
   H2O [cytosol] + ATP [cytosol] + BIOT [extracellular] => ADP [cytosol] + Phosphate [cytosol] + H+ [cytosol] + BIOT [cytosol]
   Genes: (peg.1430) or (peg.318)

389. NADH dehydrogenase (ubiquinone-8 ), EC 1.6.5.2, 1.6.5.3, 1.6.5.9
   NADH + H+ + Ubiquinone-8 => NAD + Ubiquinol-8  (cytosol)
   Genes: peg.2846

390. Dipeptide transport via ABC system (gly-glu)
   H2O [cytosol] + ATP [cytosol] + gly-glu-L [extracellular] => ADP [cytosol] + Phosphate [cytosol] + H+ [cytosol] + gly-glu-L [cytosol]
   Genes: (peg.1935 and peg.1936 and peg.1937) or (peg.2258 and peg.2259 and peg.2260 and peg.2261) or (peg.2264) or (peg.2265) or (peg.2268) or (peg.2279 and peg.2280 and peg.2281 and peg.2282) or (peg.2345 and peg.2346 and peg.2347 and peg.2348) or (peg.2566 and peg.2567 and peg.2568) or (peg.2794 and peg.2795) or (peg.2796 and peg.2797) or (peg.2798) or (peg.2923) or (peg.432 and peg.433 and peg.434 and peg.435 and peg.436 and peg.437)

391. Spermidine-ABC transport, EC 3.6.3.31
   H2O [cytosol] + ATP [cytosol] + Spermidine [extracellular] => ADP [cytosol] + Phosphate [cytosol] + H+ [cytosol] + Spermidine [cytosol]
   Genes: peg.2982 and peg.2983 and peg.410 and peg.411 and peg.412 and peg.413

392. manganese transport in via proton symport, EC 2.A.55.-.-
   Mn2+ [extracellular] + H+ [extracellular] => Mn2+ [cytosol] + H+ [cytosol]
   Genes: peg.568

393. (R)-3-Hydroxybutanoate:NAD+ oxidoreductase, EC 1.1.1.30
   NAD + (R)-3-Hydroxybutanoate <=> NADH + H+ + Acetoacetate  (cytosol)
   Genes: (peg.268) or (peg.3150)

394. Acetoacetate:CoA ligase (AMP-forming), EC 6.2.1.16
   ATP + CoA + H+ + Acetoacetate => PPi + AMP + Acetoacetyl-CoA  (cytosol)
   Genes: peg.1920 and peg.1921

395. NAD kinase (dTTP), EC 2.7.1.23
   NAD + TTP <=> NADP + dTDP  (cytosol)
   Genes: peg.1035

396. rhamnosyltransferase I (LPS core biosynthesis)
   dTDP-rhamnose + kdo-phospho-heptosyl-phospho-heptosyl-heptosyl-kdo2-lipidA <=> dTDP + inner core oligosaccharide lipid A  (cytosol)
   Genes: INITIALGAPFILLING

397. glucosyltransferase I (LPS core synthesis), EC 2.4.1.-
   UDP-glucose + inner core oligosaccharide lipid A <=> UDP + glucosyl-inner core oligosaccharide lipid A  (cytosol)
   Genes: INITIALGAPFILLING

398. galactosyltransferase I (LPS core synthesis), EC 2.4.1.-
   UDP-glucose + glucosyl-inner core oligosaccharide lipid A <=> UDP + galactosyl-glucosyl-inner core oligosaccharide lipid A  (cytosol)
   Genes: INITIALGAPFILLING

399. glucosyltransferase II (LPS core synthesis), EC 2.4.1.-
   UDP-glucose + galactosyl-glucosyl-inner core oligosaccharide lipid A <=> UDP + glucosyl-galactosyl-glucosyl-inner core oligosaccharide lipid A  (cytosol)
   Genes: INITIALGAPFILLING

400. glucosyltransferase III (LPS core synthesis), EC 2.4.1.-
   UDP-glucose + glucosyl-galactosyl-glucosyl-inner core oligosaccharide lipid A <=> UDP + glucosyl-glucosyl-galactosyl-glucosyl-inner core oligosaccharide lipid A  (cytosol)
   Genes: INITIALGAPFILLING

401. heptosyltransferase IV (LPS core synthesis), EC 2.4.1.56
   ADP-L-glycero-D-manno-heptose + glucosyl-glucosyl-galactosyl-glucosyl-inner core oligosaccharide lipid A <=> ADP + core oligosaccharide lipid A  (cytosol)
   Genes: INITIALGAPFILLING

402. molybdate transport via ABC system, EC 3.6.3.29, 3.A.1.8.-
   H2O [cytosol] + ATP [cytosol] + Molybdate [extracellular] => ADP [cytosol] + Phosphate [cytosol] + H+ [cytosol] + Molybdate [cytosol]
   Genes: (peg.2062) or (peg.2063 and peg.2064)

403. (S)-3-Hydroxyhexadecanoyl-CoA:NAD+ oxidoreductase, EC 1.1.1.35
   NAD + (S)-3-Hydroxyhexadecanoyl-CoA <=> NADH + H+ + 3-Oxopalmitoyl-CoA  (cytosol)
   Genes: peg.3080

404. D-serine transport in/out via proton symport, EC 2.A.3.1.-
   H+ [extracellular] + D-Serine [extracellular] <=> H+ [cytosol] + D-Serine [cytosol]
   Genes: peg.2097

405. sn-Glycerol ABC transport, EC 3.6.3.20, 7.6.2.j
   H2O [cytosol] + ATP [cytosol] + Glycerol-3-phosphate [extracellular] => ADP [cytosol] + Phosphate [cytosol] + H+ [cytosol] + Glycerol-3-phosphate [cytosol]
   Genes: (peg.2172) or (peg.2681 and peg.2682 and peg.2683 and peg.2684 and peg.2685)

406. glutathione:NADP+ oxidoreductase, EC 1.8.1.7
   NADP + 2 GSH <=> NADPH + H+ + Oxidized glutathione  (cytosol)
   Genes: peg.971

407. potassium transport out via proton antiport, EC 2.A.37.-.-
   H+ [extracellular] + K+ [cytosol] <=> H+ [cytosol] + K+ [extracellular]
   Genes: (peg.510) or (peg.868)

408. (S)-Hydroxyoctanoyl-CoA:NAD+ oxidoreductase, EC 1.1.1.35
   NAD + (S)-Hydroxyoctanoyl-CoA <=> NADH + H+ + 3-Oxooctanoyl-CoA  (cytosol)
   Genes: peg.3080

409. 4-Nitrophenyl phosphate phosphohydrolase, EC 3.1.3.1
   H2O + 4-Nitrophenyl phosphate => Phosphate + H+ + PNP  (cytosol)
   Genes: (peg.2715) or (peg.789)

410. FACOAL150(anteiso), EC 6.2.1.3
   ATP + CoA + H+ + fa4 => PPi + AMP + fa4coa  (cytosol)
   Genes: peg.1631

411. (S)-3-hydroxyacyl-CoA:NAD+ oxidoreductase, EC 1.1.1.35
   NAD + (3S)-3-Hydroxyadipyl-CoA <=> NADH + H+ + 3-Oxoadipyl-CoA  (cytosol)
   Genes: peg.3080

412. (S)-3-Hydroxydodecanoyl-CoA:NAD+ oxidoreductase, EC 1.1.1.35
   NAD + (S)-3-Hydroxydodecanoyl-CoA <=> NADH + H+ + 3-Oxododecanoyl-CoA  (cytosol)
   Genes: peg.3080

413. Dipeptide transport via ABC system (cgly), EC 3.6.3.23, 3.A.1.5.-
   H2O [cytosol] + ATP [cytosol] + Cys-Gly [extracellular] => ADP [cytosol] + Phosphate [cytosol] + H+ [cytosol] + Cys-Gly [cytosol]
   Genes: (peg.1935 and peg.1936 and peg.1937) or (peg.2258 and peg.2259 and peg.2260 and peg.2261) or (peg.2264) or (peg.2265) or (peg.2268) or (peg.2279 and peg.2280 and peg.2281 and peg.2282) or (peg.2345 and peg.2346 and peg.2347 and peg.2348) or (peg.2566 and peg.2567 and peg.2568) or (peg.2794 and peg.2795) or (peg.2796 and peg.2797) or (peg.2798) or (peg.2923) or (peg.432 and peg.433 and peg.434 and peg.435 and peg.436 and peg.437)

414. palmitoyl-lipoteichoic acid synthesis (n=24), linked, N-acetylglucosamine substituted, EC 2.7.8.-
   24 UDP-N-acetylglucosamine + Palmitoyllipoteichoic acid (n=24), linked, unsubstituted <=> 24 UDP + Palmitoyllipoteichoic acid (n=24), linked, N-acetyl-D-glucosamine  (cytosol)
   Genes: peg.2899

415. myristoyl-lipoteichoic acid synthesis (n=24), linked, N-acetylglucosamine substituted, EC 2.7.8.-
   24 UDP-N-acetylglucosamine + Myristoyllipoteichoic acid (n=24), linked, unsubstituted <=> 24 UDP + Myristoyllipoteichoic acid (n=24), linked, N-acetyl-D-glucosamine  (cytosol)
   Genes: peg.2899

416. FACOAL150(ISO), EC 6.2.1.3
   ATP + CoA + H+ + fa3 => PPi + AMP + fa3coa  (cytosol)
   Genes: peg.1631

417. rxn03931, EC 3.7.1.-
   H2O + DKDI => H+ + DKH  (cytosol)
   Genes: peg.2631

418. anteisoheptadecanoyl-lipoteichoic acid synthesis (n=24), linked, N-acetylglucosamine substituted, EC 2.7.8.-
   24 UDP-N-acetylglucosamine + Anteisoheptadecanoyllipoteichoic acid (n=24), linked, unsubstituted <=> 24 UDP + Anteisoheptadecanoyllipoteichoic acid (n=24), linked, N-acetyl-D-glucosamine  (cytosol)
   Genes: peg.2899

419. trans,trans-Farnesyl-diphosphate:isopentenyl-diphosphate, EC 2.5.1.29
   Isopentenyldiphosphate + Farnesyldiphosphate => PPi + Geranylgeranyl diphosphate  (cytosol)
   Genes: (peg.1531) or (peg.270)

420. Geranylgeranyl-diphosphate:geranylgeranyl-diphosphate, EC 2.5.1.32
   2 Geranylgeranyl diphosphate => PPi + Prephytoene diphosphate  (cytosol)
   Genes: peg.1073

421. prephytoene diphosphate:geranylgeranyl-diphosphate, EC 2.5.1.32
   Prephytoene diphosphate => PPi + Phytoene  (cytosol)
   Genes: peg.1073

422. prephytoene diphosphate:geranylgeranyl-diphosphate, EC 2.5.1.32
   Prephytoene diphosphate => PPi + 15-cis-Phytoene  (cytosol)
   Genes: peg.1073

423. GGTT, EC 2.5.1.81
   Isopentenyldiphosphate + Geranylgeranyl diphosphate => PPi + pendp  (cytosol)
   Genes: (peg.1531) or (peg.270)

424. PPTT, EC 2.5.1.33
   Isopentenyldiphosphate + pendp => PPi + all-trans-Hexaprenyl diphosphate  (cytosol)
   Genes: (peg.1531) or (peg.270)

425. trans-hexaprenyltranstransferase, EC 2.5.1.30
   Isopentenyldiphosphate + all-trans-Hexaprenyl diphosphate => PPi + all-trans-Heptaprenyl diphosphate  (cytosol)
   Genes: (peg.1531) or (peg.270)

426. rxn12008, EC 2.5.1.-
   Isopentenyldiphosphate + all-trans-Heptaprenyl diphosphate => PPi + Farnesylfarnesylgeraniol  (cytosol)
   Genes: (peg.1531) or (peg.270)

427. adenylate kinase (Inorganic triphosphate), EC 2.7.4.3
   AMP + H+ + Triphosphate <=> ADP + PPi  (cytosol)
   Genes: peg.777

428. Potassium uptake, EC 1.A.1.-.-
   K+ [extracellular] <=> K+ [cytosol]
   Genes: peg.681

429. Carbonic acid hydro-lyase, EC 4.2.1.1
   H+ + H2CO3 <=> H2O + CO2  (cytosol)
   Genes: (peg.222) or (peg.2562)

430. 5'-nucleotidase (dUMP), EC 3.1.3.5
   H2O + dUMP => Phosphate + H+ + Deoxyuridine  (cytosol)
   Genes: peg.1080

431. Dipeptide transport via ABC system (ala-glu), EC 3.A.1.5.-
   H2O [cytosol] + ATP [cytosol] + ala-L-glu-L [extracellular] => ADP [cytosol] + Phosphate [cytosol] + H+ [cytosol] + ala-L-glu-L [cytosol]
   Genes: (peg.1935 and peg.1936 and peg.1937) or (peg.2258 and peg.2259 and peg.2260 and peg.2261) or (peg.2264) or (peg.2265) or (peg.2268) or (peg.2279 and peg.2280 and peg.2281 and peg.2282) or (peg.2345 and peg.2346 and peg.2347 and peg.2348) or (peg.2566 and peg.2567 and peg.2568) or (peg.2794 and peg.2795) or (peg.2796 and peg.2797) or (peg.2798) or (peg.2923) or (peg.432 and peg.433 and peg.434 and peg.435 and peg.436 and peg.437)

432. Dipeptide transport via ABC system (gly-gln), EC 3.6.3.23, 3.A.1.5.-
   H2O [cytosol] + ATP [cytosol] + Gly-Gln [extracellular] => ADP [cytosol] + Phosphate [cytosol] + H+ [cytosol] + Gly-Gln [cytosol]
   Genes: (peg.1935 and peg.1936 and peg.1937) or (peg.2258 and peg.2259 and peg.2260 and peg.2261) or (peg.2264) or (peg.2265) or (peg.2268) or (peg.2279 and peg.2280 and peg.2281 and peg.2282) or (peg.2345 and peg.2346 and peg.2347 and peg.2348) or (peg.2566 and peg.2567 and peg.2568) or (peg.2794 and peg.2795) or (peg.2796 and peg.2797) or (peg.2798) or (peg.2923) or (peg.432 and peg.433 and peg.434 and peg.435 and peg.436 and peg.437)

433. L-Methionine ABC transport, EC 3.6.3.22
   H2O [cytosol] + ATP [cytosol] + L-Methionine [extracellular] => ADP [cytosol] + Phosphate [cytosol] + L-Methionine [cytosol] + H+ [cytosol]
   Genes: peg.1953 and peg.2396 and peg.2397 and peg.2398

434. isotetradecanoyl-lipoteichoic acid synthesis (n=24), linked, N-acetylglucosamine substituted, EC 2.7.8.-
   24 UDP-N-acetylglucosamine + Isotetradecanoyllipoteichoic acid (n=24), linked, unsubstituted <=> 24 UDP + Isotetradecanoyllipoteichoic acid (n=24), linked, N-acetyl-D-glucosamine  (cytosol)
   Genes: peg.2899

435. Dipeptide transport via ABC system (gly-asn), EC 3.A.1.5.-
   H2O [cytosol] + ATP [cytosol] + gly-asn-L [extracellular] => ADP [cytosol] + Phosphate [cytosol] + H+ [cytosol] + gly-asn-L [cytosol]
   Genes: (peg.1935 and peg.1936 and peg.1937) or (peg.2258 and peg.2259 and peg.2260 and peg.2261) or (peg.2264) or (peg.2265) or (peg.2268) or (peg.2279 and peg.2280 and peg.2281 and peg.2282) or (peg.2345 and peg.2346 and peg.2347 and peg.2348) or (peg.2566 and peg.2567 and peg.2568) or (peg.2794 and peg.2795) or (peg.2796 and peg.2797) or (peg.2798) or (peg.2923) or (peg.432 and peg.433 and peg.434 and peg.435 and peg.436 and peg.437)

436. (S)-Hydroxydecanoyl-CoA:NAD+ oxidoreductase, EC 1.1.1.35
   NAD + (S)-Hydroxydecanoyl-CoA <=> NADH + H+ + 3-Oxodecanoyl-CoA  (cytosol)
   Genes: peg.3080

437. FACOAL170(anteiso), EC 6.2.1.3
   ATP + CoA + H+ + fa12 => PPi + AMP + fa12coa  (cytosol)
   Genes: peg.1631

438. cadmium transport out via ABC system, EC 3.6.3.3, 3.6.3.46, 3.A.3.-.-
   H2O [cytosol] + ATP [cytosol] + Cd2+ [cytosol] => ADP [cytosol] + Phosphate [cytosol] + H+ [cytosol] + Cd2+ [extracellular]
   Genes: (peg.1729) or (peg.53)

439. cadminum transport out via antiport
   H+ [extracellular] + K+ [extracellular] + Cd2+ [cytosol] <=> H+ [cytosol] + K+ [cytosol] + Cd2+ [extracellular]
   Genes: peg.1437